Transport, Inner Membrane in an organism or community that the file does not name (part 2 of 2)
Subsystem of SRR9222366.asm1 (Gibbons-Lab/2021_microbiome_course_data), a genome-scale metabolic model of an organism or community that the file does not name. It holds 258 reactions and 182 genes.
The model file names no subsystems; reactions are grouped by the subsystem or pathway that their identifiers have in BiGG, VMH, KEGG or MetaCyc, so a group may be only a fragment of its pathway.

142. Phosphatidate transport via ABC system (n-C16:0, periplasm)
   ATP [cytosol] + H2O [cytosol] + 1,2-dihexadecanoyl-sn-glycerol 3-phosphate [cytosol] => ADP [cytosol] + H+ [cytosol] + 1,2-dihexadecanoyl-sn-glycerol 3-phosphate [periplasm] + Phosphate [cytosol]
   Genes: k79_4511_2 or k79_6551_28

143. Phosphatidate transport via ABC system (n-C16:1, periplasm)
   ATP [cytosol] + H2O [cytosol] + 1,2-dihexadec-9-enoyl-sn-glycerol 3-phosphate [cytosol] => ADP [cytosol] + H+ [cytosol] + 1,2-dihexadec-9-enoyl-sn-glycerol 3-phosphate [periplasm] + Phosphate [cytosol]
   Genes: k79_4511_2 or k79_6551_28

144. Phosphatidate transport via ABC system (n-C18:0, periplasm)
   ATP [cytosol] + H2O [cytosol] + 1,2-dioctadecanoyl-sn-glycerol 3-phosphate [cytosol] => ADP [cytosol] + H+ [cytosol] + 1,2-dioctadecanoyl-sn-glycerol 3-phosphate [periplasm] + Phosphate [cytosol]
   Genes: k79_4511_2 or k79_6551_28

145. Phosphatidate transport via ABC system (n-C18:1, periplasm)
   ATP [cytosol] + H2O [cytosol] + 1,2-dioctadec-11-enoyl-sn-glycerol 3-phosphate [cytosol] => ADP [cytosol] + H+ [cytosol] + 1,2-dioctadec-11-enoyl-sn-glycerol 3-phosphate [periplasm] + Phosphate [cytosol]
   Genes: k79_4511_2 or k79_6551_28

146. Phosphatidylethanolamine transport via ABC system (n-C12:0, periplasm)
   ATP [cytosol] + H2O [cytosol] + Phosphatidylethanolamine (didodecanoyl, n-C12:0) [cytosol] => ADP [cytosol] + H+ [cytosol] + Phosphatidylethanolamine (didodecanoyl, n-C12:0) [periplasm] + Phosphate [cytosol]
   Genes: k79_4511_2 or k79_6551_28

147. Phosphatidylethanolamine transport via ABC system (n-C14:0, periplasm)
   ATP [cytosol] + H2O [cytosol] + Phosphatidylethanolamine (ditetradecanoyl, n-C14:0) [cytosol] => ADP [cytosol] + H+ [cytosol] + Phosphatidylethanolamine (ditetradecanoyl, n-C14:0) [periplasm] + Phosphate [cytosol]
   Genes: k79_4511_2 or k79_6551_28

148. Phosphatidylethanolamine transport via ABC system (n-C14:1, periplasm)
   ATP [cytosol] + H2O [cytosol] + Phosphatidylethanolamine (ditetradec-7-enoyl, n-C14:1) [cytosol] => ADP [cytosol] + H+ [cytosol] + Phosphatidylethanolamine (ditetradec-7-enoyl, n-C14:1) [periplasm] + Phosphate [cytosol]
   Genes: k79_4511_2 or k79_6551_28

149. Phosphatidylethanolamine transport via ABC system (n-C16:0, periplasm)
   ATP [cytosol] + H2O [cytosol] + Phosphatidylethanolamine (dihexadecanoyl, n-C16:0) [cytosol] => ADP [cytosol] + H+ [cytosol] + Phosphatidylethanolamine (dihexadecanoyl, n-C16:0) [periplasm] + Phosphate [cytosol]
   Genes: k79_4511_2 or k79_6551_28

150. Phosphatidylethanolamine transport via ABC system (n-C16:1, periplasm)
   ATP [cytosol] + H2O [cytosol] + Phosphatidylethanolamine (dihexadec-9enoyl, n-C16:1) [cytosol] => ADP [cytosol] + H+ [cytosol] + Phosphatidylethanolamine (dihexadec-9enoyl, n-C16:1) [periplasm] + Phosphate [cytosol]
   Genes: k79_4511_2 or k79_6551_28

151. Phosphatidylethanolamine transport via ABC system (n-C18:1, periplasm)
   ATP [cytosol] + H2O [cytosol] + Phosphatidylethanolamine (dioctadec-11-enoyl, n-C18:1) [cytosol] => ADP [cytosol] + H+ [cytosol] + Phosphatidylethanolamine (dioctadec-11-enoyl, n-C18:1) [periplasm] + Phosphate [cytosol]
   Genes: k79_4511_2 or k79_6551_28

152. Phosphoenolpyruvate phosphate antiporter periplasm
   Phosphoenolpyruvate [periplasm] + Phosphate [cytosol] => Phosphoenolpyruvate [cytosol] + Phosphate [periplasm]
   Genes: k79_8003_3

153. N-Acetyl-D-glucosamine transport via PEP:Pyr PTS  (periplasm)
   N-Acetyl-D-glucosamine [periplasm] + Phosphoenolpyruvate [cytosol] => N-Acetyl-D-glucosamine 6-phosphate [cytosol] + Pyruvate [cytosol]
   Genes: k79_3255_1 or k79_8870_2 or (k79_7151_5 and k79_8870_2)

154. Cellobiose transport via PEPPyr PTS
   Cellobiose [extracellular space] + Phosphoenolpyruvate [cytosol] => 6-Phospho-beta-D-glucosyl-(1,4)-D-glucose [cytosol] + Pyruvate [cytosol]
   Genes: k79_7151_5 or k79_7318_3 or (k79_6610_1 and k79_7318_2) or (k79_6610_1 and k79_7318_3) or (k79_5708_1 and k79_7151_5 and k79_7318_2) or (k79_6610_1 and k79_7318_2 and k79_7318_3) or (k79_48_7 and k79_6610_1 and k79_7151_5 and k79_7318_2)

155. Fructose transport via PEP:Pyr PTS (f6p generating) (periplasm)
   D-Fructose [periplasm] + Phosphoenolpyruvate [cytosol] => D-Fructose 6-phosphate [cytosol] + Pyruvate [cytosol]
   Genes: (k79_1445_2 and k79_1885_1 and k79_1885_2) or (k79_1445_2 and k79_1885_1 and k79_1885_2 and k79_7151_5)

156. D-fructose transport via PEP:Pyr PTS (periplasm)
   D-Fructose [periplasm] + Phosphoenolpyruvate [cytosol] => D-Fructose 1-phosphate [cytosol] + Pyruvate [cytosol]
   Genes: k79_5288_2 or (k79_5288_2 and k79_7151_5)

157. D-glucose transport via PEP:Pyr PTS (periplasm)
   D-Glucose [periplasm] + Phosphoenolpyruvate [cytosol] => D-Glucose 6-phosphate [cytosol] + Pyruvate [cytosol]
   Genes: k79_7151_5 or k79_8870_2 or (k79_7151_5 and k79_8870_2) or (k79_7151_5 and k79_945_1) or (k79_1445_2 and k79_1885_1 and k79_1885_2) or (k79_1445_2 and k79_1885_1 and k79_1885_2 and k79_7151_5)

158. Maltose transport via PEP:Pyr PTS (periplasm)
   Maltose [periplasm] + Phosphoenolpyruvate [cytosol] => Maltose 6'-phosphate [cytosol] + Pyruvate [cytosol]
   Genes: k79_7151_5 or (k79_7151_5 and k79_945_1)

159. D-mannose transport via PEP:Pyr PTS (periplasm)
   D-Mannose [periplasm] + Phosphoenolpyruvate [cytosol] => D-Mannose 6-phosphate [cytosol] + Pyruvate [cytosol]
   Genes: (k79_1445_2 and k79_1885_1 and k79_1885_2) or (k79_1445_2 and k79_1885_1 and k79_1885_2 and k79_7151_5)

160. Sucrose transport via PEP:Pyr  (periplasm)
   Phosphoenolpyruvate [cytosol] + Sucrose [periplasm] => Pyruvate [cytosol] + Sucrose 6-phosphate [cytosol]
   Genes: k79_7151_5

161. D Tagatose transport via PEPPyr PTS periplasm
   Phosphoenolpyruvate [cytosol] + D-Tagatose [periplasm] => Pyruvate [cytosol] + D-Tagatose-1-phosphate [cytosol]
   Genes: k79_5288_2 and k79_7151_5

162. Trehalose transport via PEP:Pyr PTS (periplasm), EC 2.7.1.69
   Phosphoenolpyruvate [cytosol] + Trehalose [periplasm] => Pyruvate [cytosol] + Alpha,alpha'-Trehalose 6-phosphate [cytosol]
   Genes: k79_7151_5

163. Phosphatidylglycerol transport via ABC system (n-C12:0, periplasm)
   ATP [cytosol] + H2O [cytosol] + Phosphatidylglycerol (didodecanoyl, n-C12:0) [cytosol] => ADP [cytosol] + H+ [cytosol] + Phosphatidylglycerol (didodecanoyl, n-C12:0) [periplasm] + Phosphate [cytosol]
   Genes: k79_4511_2 or k79_6551_28

164. Phosphatidylglycerol transport via ABC system (n-C14:0, periplasm)
   ATP [cytosol] + H2O [cytosol] + Phosphatidylglycerol (ditetradecanoyl, n-C14:0) [cytosol] => ADP [cytosol] + H+ [cytosol] + Phosphatidylglycerol (ditetradecanoyl, n-C14:0) [periplasm] + Phosphate [cytosol]
   Genes: k79_4511_2 or k79_6551_28

165. Phosphatidylglycerol transport via ABC system (n-C14:1, periplasm)
   ATP [cytosol] + H2O [cytosol] + Phosphatidylglycerol (ditetradec-7-enoyl, n-C14:1) [cytosol] => ADP [cytosol] + H+ [cytosol] + Phosphatidylglycerol (ditetradec-7-enoyl, n-C14:1) [periplasm] + Phosphate [cytosol]
   Genes: k79_4511_2 or k79_6551_28

166. Phosphatidylglycerol transport via ABC system (n-C16:0, periplasm)
   ATP [cytosol] + H2O [cytosol] + Phosphatidylglycerol (dihexadecanoyl, n-C16:0) [cytosol] => ADP [cytosol] + H+ [cytosol] + Phosphatidylglycerol (dihexadecanoyl, n-C16:0) [periplasm] + Phosphate [cytosol]
   Genes: k79_4511_2 or k79_6551_28

167. Phosphatidylglycerol transport via ABC system (n-C16:1, periplasm)
   ATP [cytosol] + H2O [cytosol] + Phosphatidylglycerol (dihexadec-9-enoyl, n-C16:1) [cytosol] => ADP [cytosol] + H+ [cytosol] + Phosphatidylglycerol (dihexadec-9-enoyl, n-C16:1) [periplasm] + Phosphate [cytosol]
   Genes: k79_4511_2 or k79_6551_28

168. Phosphatidylglycerol transport via ABC system (n-C18:0, periplasm)
   ATP [cytosol] + H2O [cytosol] + Phosphatidylglycerol (dioctadecanoyl, n-C18:0) [cytosol] => ADP [cytosol] + H+ [cytosol] + Phosphatidylglycerol (dioctadecanoyl, n-C18:0) [periplasm] + Phosphate [cytosol]
   Genes: k79_4511_2 or k79_6551_28

169. Phosphatidylglycerol transport via ABC system (n-C18:1, periplasm)
   ATP [cytosol] + H2O [cytosol] + Phosphatidylglycerol (dioctadec-11-enoyl, n-C18:1) [cytosol] => ADP [cytosol] + H+ [cytosol] + Phosphatidylglycerol (dioctadec-11-enoyl, n-C18:1) [periplasm] + Phosphate [cytosol]
   Genes: k79_4511_2 or k79_6551_28

170. Phosphatidylglycerophosphate transport via ABC system (n-C12:0, periplasm)
   ATP [cytosol] + H2O [cytosol] + Phosphatidylglycerophosphate (didodecanoyl, n-C12:0) [cytosol] => ADP [cytosol] + H+ [cytosol] + Phosphatidylglycerophosphate (didodecanoyl, n-C12:0) [periplasm] + Phosphate [cytosol]
   Genes: k79_4511_2 or k79_6551_28

171. Phosphatidylglycerophosphate transport via ABC system (n-C14:0, periplasm)
   ATP [cytosol] + H2O [cytosol] + Phosphatidylglycerophosphate (ditetradecanoyl, n-C14:0) [cytosol] => ADP [cytosol] + H+ [cytosol] + Phosphatidylglycerophosphate (ditetradecanoyl, n-C14:0) [periplasm] + Phosphate [cytosol]
   Genes: k79_4511_2 or k79_6551_28

172. Phosphatidylglycerophosphate transport via ABC system (n-C14:1, periplasm)
   ATP [cytosol] + H2O [cytosol] + Phosphatidylglycerophosphate (ditetradec-7-enoyl, n-C14:1) [cytosol] => ADP [cytosol] + H+ [cytosol] + Phosphatidylglycerophosphate (ditetradec-7-enoyl, n-C14:1) [periplasm] + Phosphate [cytosol]
   Genes: k79_4511_2 or k79_6551_28

173. Phosphatidylglycerophosphate transport via ABC system (n-C16:0, periplasm)
   ATP [cytosol] + H2O [cytosol] + Phosphatidylglycerophosphate (dihexadecanoyl, n-C16:0) [cytosol] => ADP [cytosol] + H+ [cytosol] + Phosphatidylglycerophosphate (dihexadecanoyl, n-C16:0) [periplasm] + Phosphate [cytosol]
   Genes: k79_4511_2 or k79_6551_28

174. Phosphatidylglycerophosphate transport via ABC system (n-C16:1, periplasm)
   ATP [cytosol] + H2O [cytosol] + Phosphatidylglycerophosphate (dihexadec-9-enoyl, n-C16:1) [cytosol] => ADP [cytosol] + H+ [cytosol] + Phosphatidylglycerophosphate (dihexadec-9-enoyl, n-C16:1) [periplasm] + Phosphate [cytosol]
   Genes: k79_4511_2 or k79_6551_28

175. Phosphatidylglycerophosphate transport via ABC system (n-C18:0, periplasm)
   ATP [cytosol] + H2O [cytosol] + Phosphatidylglycerophosphate (dioctadecanoyl, n-C18:0) [cytosol] => ADP [cytosol] + H+ [cytosol] + Phosphatidylglycerophosphate (dioctadecanoyl, n-C18:0) [periplasm] + Phosphate [cytosol]
   Genes: k79_4511_2 or k79_6551_28

176. Phosphatidylglycerophosphate transport via ABC system (n-C18:1, periplasm)
   ATP [cytosol] + H2O [cytosol] + Phosphatidylglycerophosphate (dioctadec-11-enoyl, n-C18:1) [cytosol] => ADP [cytosol] + H+ [cytosol] + Phosphatidylglycerophosphate (dioctadec-11-enoyl, n-C18:1) [periplasm] + Phosphate [cytosol]
   Genes: k79_4511_2 or k79_6551_28

177. Phosphate transport in via three Na+ symporter (periplasm)
   3 Sodium [periplasm] + Phosphate [periplasm] => 3 Sodium [cytosol] + Phosphate [cytosol]
   Genes: k79_1397_1

178. Pantothenate sodium symporter (periplasm)
   Sodium [periplasm] + (R)-Pantothenate [periplasm] => Sodium [cytosol] + (R)-Pantothenate [cytosol]
   Genes: k79_7486_1

179. Inorganic diphosphatase (one proton translocation) (periplasm), EC 3.6.1.1
   H2O [cytosol] + Diphosphate [cytosol] => H+ [periplasm] + 2 Phosphate [cytosol]
   Genes: k79_4756_8

180. Na+/Propionate symporter (periplasm)
   Sodium [periplasm] + Propionate (n-C3:0) [periplasm] => Sodium [cytosol] + Propionate (n-C3:0) [cytosol]
   Genes: k79_6437_2

181. Propanol transport in via proton symport (periplasm)
   H+ [periplasm] + 1-Propanol [periplasm] => H+ [cytosol] + 1-Propanol [cytosol]

182. L-Prolinylglycine (Pro-Gly) transport via ABC system (periplasm)
   ATP [cytosol] + H2O [cytosol] + L-Prolinylglycine [periplasm] => ADP [cytosol] + H+ [cytosol] + Phosphate [cytosol] + L-Prolinylglycine [cytosol]
   Genes: (k79_2119_5 and k79_4910_10 and k79_4910_6 and k79_4910_7 and k79_4910_9) or (k79_4910_10 and k79_4910_6 and k79_4910_7 and k79_4910_8 and k79_4910_9) or (k79_4910_10 and k79_4910_7 and k79_4910_8 and k79_4910_9 and k79_6124_11)

183. L-proline transport via ABC system (periplasm)
   ATP [cytosol] + H2O [cytosol] + L-Proline [periplasm] => ADP [cytosol] + H+ [cytosol] + Phosphate [cytosol] + L-Proline [cytosol]
   Genes: k79_5947_62 or k79_6822_8 or k79_6889_5 or (k79_1705_2 and k79_2267_1) or (k79_2267_1 and k79_563_3) or (k79_2267_1 and k79_6822_8) or (k79_6822_8 and k79_6822_9) or (k79_5761_11 and k79_5761_12 and k79_7347_25)

184. L-proline reversible transport via proton symport (periplasm)
   H+ [periplasm] + L-Proline [periplasm] => H+ [cytosol] + L-Proline [cytosol]
   Genes: k79_5761_7 or k79_7347_38

185. Na+/Proline-L symporter (periplasm)
   Sodium [periplasm] + L-Proline [periplasm] => Sodium [cytosol] + L-Proline [cytosol]
   Genes: k79_6437_2 or k79_7486_1

186. Putrescine transport via ABC system (periplasm), EC 3.6.3.31
   ATP [cytosol] + H2O [cytosol] + Putrescine [periplasm] => ADP [cytosol] + H+ [cytosol] + Phosphate [cytosol] + Putrescine [cytosol]
   Genes: k79_2473_4 or k79_8295_1 or (k79_8295_1 and k79_8295_2) or (k79_2004_9 and k79_8295_2 and k79_8295_3) or (k79_4514_51 and k79_8295_2 and k79_8295_3) or (k79_8295_1 and k79_8295_2 and k79_8295_3) or (k79_8295_1 and k79_8295_2 and k79_8295_3 and k79_8295_4) or (k79_8295_1 and k79_8295_2 and k79_8295_3 and k79_9037_2)

187. Putrescine transport in via proton symport
   H+ [periplasm] + Putrescine [periplasm] => H+ [cytosol] + Putrescine [cytosol]
   Genes: k79_2247_21 or k79_6822_25

188. P methyltoluene passive diffusion
   P-methyltoluene [periplasm] => P-methyltoluene [cytosol]

189. R 3 Hydroxy acid transport diffusion C140   periplasm
   3 Hydroxytetradecanoic acid [periplasm] <=> 3 Hydroxytetradecanoic acid [cytosol]

190. R 3 Hydroxyphenyl acid transport diffusion C100   periplasm
   3 Hydroxy 10 phenyldecanoic acid [periplasm] <=> 3 Hydroxy 10 phenyldecanoic acid [cytosol]

191. R 3 Hydroxyphenyl acid transport diffusion C50   periplasm
   3 Hydroxy 5 phenylpentanoic acic [periplasm] <=> 3 Hydroxy 5 phenylpentanoic acic [cytosol]

192. R 3 Hydroxyphenyl acid transport diffusion C70   periplasm
   3 Hydroxy 7 phenylheptanoic acid [periplasm] <=> 3 Hydroxy 7 phenylheptanoic acid [cytosol]

193. R 3 Hydroxyphenyl acid transport diffusion C80   periplasm
   3 Hydroxy 8 phenyloctanoic acid [periplasm] <=> 3 Hydroxy 8 phenyloctanoic acid [cytosol]

194. R 3 Hydroxyphenyl acid transport diffusion C90   periplasm
   3 Hydroxy 9 phenylnonanoic acid [periplasm] <=> 3 Hydroxy 9 phenylnonanoic acid [cytosol]

195. D-ribose transport via ABC system (periplasm), EC 3.6.3.17
   ATP [cytosol] + H2O [cytosol] + D-Ribose [periplasm] => ADP [cytosol] + H+ [cytosol] + Phosphate [cytosol] + D-Ribose [cytosol]
   Genes: k79_79_3 or k79_8406_1 or (k79_6750_8 and k79_8406_2) or (k79_8406_1 and k79_8406_2) or (k79_6728_3 and k79_8406_1 and k79_8406_2) or (k79_6728_3 and k79_8406_2 and k79_866_19)

196. Salmochelin S4 transport via ABC system periplasm
   ATP [cytosol] + H2O [cytosol] + Salmochelin-S4 [cytosol] => ADP [cytosol] + H+ [cytosol] + Phosphate [cytosol] + Salmochelin-S4 [periplasm]
   Genes: k79_5276_2

197. L-serine via sodium symport (periplasm)
   Sodium [periplasm] + L-Serine [periplasm] => Sodium [cytosol] + L-Serine [cytosol]
   Genes: k79_7986_1

198. Sulfite transport via ABC system (periplasm)
   ATP [cytosol] + H2O [cytosol] + Sulfite [periplasm] => ADP [cytosol] + H+ [cytosol] + Phosphate [cytosol] + Sulfite [cytosol]
   Genes: k79_4514_51 or (k79_1051_2 and k79_6822_8)

199. D Tartrate facilitated transport periplasm
   D-tartrate [periplasm] <=> D-tartrate [cytosol]
   Genes: k79_337_1

200. Thiocyanate transport via diffusion  periplasm to periplasm
   Thiocyanate [periplasm] <=> Thiocyanate [cytosol]
   Genes: none (spontaneous)

201. L-threonine transport via ABC system (periplasm)
   ATP [cytosol] + H2O [cytosol] + L-Threonine [periplasm] => ADP [cytosol] + H+ [cytosol] + Phosphate [cytosol] + L-Threonine [cytosol]
   Genes: (k79_4086_1 and k79_6092_2) or (k79_4209_11 and k79_6092_2) or (k79_4209_37 and k79_6092_2) or (k79_4277_3 and k79_6092_2)

202. L-threonine  via sodium symport (periplasm)
   Sodium [periplasm] + L-Threonine [periplasm] => Sodium [cytosol] + L-Threonine [cytosol]
   Genes: k79_7986_1

203. Trinitrotoluene transport via diffusion  periplasm to cytosol  irreversible
   2 4 6 Trinitrotoluene [periplasm] => 2 4 6 Trinitrotoluene [cytosol]

204. Tetracycline transport
   H+ [periplasm] + Tetracycline [periplasm] => H+ [cytosol] + Tetracycline [cytosol]

205. Uracil transport in via proton symport (periplasm)
   H+ [periplasm] + Uracil [periplasm] => H+ [cytosol] + Uracil [cytosol]
   Genes: k79_2981_4 or k79_3037_1 or k79_5080_20 or k79_8002_4

206. Urea transport via facilitate diffusion (periplasm)
   Urea [periplasm] <=> Urea [cytosol]
   Genes: k79_7532_2

207. Vanillinproton symport transport
   H+ [periplasm] + Vanillin [periplasm] => H+ [cytosol] + Vanillin [cytosol]
   Genes: k79_3690_1

208. Xanthine transport in via proton symport (periplasm)
   H+ [periplasm] + Xanthine [periplasm] => H+ [cytosol] + Xanthine [cytosol]
   Genes: k79_2981_4 or k79_3037_1 or k79_5080_20 or k79_5393_29

209. D-xylose transport via ABC system (periplasm)
   ATP [cytosol] + H2O [cytosol] + D-Xylose [periplasm] => ADP [cytosol] + H+ [cytosol] + Phosphate [cytosol] + D-Xylose [cytosol]
   Genes: k79_8406_1

210. D-xylose transport in via proton symport (periplasm)
   H+ [periplasm] + D-Xylose [periplasm] => H+ [cytosol] + D-Xylose [cytosol]
   Genes: k79_5774_2 or k79_6897_1

211. 4-hydroxybenzoate transport out via antiporter
   4-Hydroxybenzoate [cytosol] + H+ [periplasm] => 4-Hydroxybenzoate [periplasm] + H+ [cytosol]
   Genes: k79_3914_2

212. UHBZ1t LPAREN pp RPAREN
   4-Hydroxybenzoate [periplasm] + H+ [periplasm] => 4-Hydroxybenzoate [cytosol] + H+ [cytosol]
   Genes: k79_1325_20

213. Autoinducer-2 ABC transporter
   ATP [cytosol] + H2O [cytosol] + (2R,4S)-2-methyl-2,3,3,4-tetrahydroxytetrahydrofuran [periplasm] => ADP [cytosol] + H+ [cytosol] + (2R,4S)-2-methyl-2,3,3,4-tetrahydroxytetrahydrofuran [cytosol] + Phosphate [cytosol]
   Genes: k79_5765_23 and k79_8406_2

214. Quorum signal AI-2 exporter
   (2R,4S)-2-methyl-2,3,3,4-tetrahydroxytetrahydrofuran [cytosol] => (2R,4S)-2-methyl-2,3,3,4-tetrahydroxytetrahydrofuran [periplasm]

215. Cadmium (Cd+2) transport out via proton antiport (periplasm)
   Cadmium [cytosol] + H+ [periplasm] + Potassium [periplasm] => Cadmium [periplasm] + H+ [cytosol] + Potassium [cytosol]
   Genes: (k79_3024_2 and k79_3464_3) or (k79_498_1 and k79_588_1) or (k79_2993_2 and k79_3024_2 and k79_3464_3) or (k79_2993_2 and k79_498_1 and k79_588_1)

216. Ammonium transport out via K+ antiport (periplasm)
   Potassium [cytosol] + Ammonium [periplasm] => Potassium [periplasm] + Ammonium [cytosol]
   Genes: k79_174_3 or k79_5059_41

217. Cobalt transport out via proton antiporter (periplasm)
   Co2+ [cytosol] + H+ [periplasm] + Potassium [periplasm] => Co2+ [periplasm] + H+ [cytosol] + Potassium [cytosol]
   Genes: (k79_3024_2 and k79_3464_3) or (k79_498_1 and k79_588_1) or (k79_2993_2 and k79_3024_2 and k79_3464_3) or (k79_2993_2 and k79_498_1 and k79_588_1)

218. Iron(II) transport out via antiport (periplasm)
   Fe2+ [cytosol] + H+ [periplasm] + Potassium [periplasm] => Fe2+ [periplasm] + H+ [cytosol] + Potassium [cytosol]
   Genes: (k79_3024_2 and k79_3464_3) or (k79_498_1 and k79_588_1) or (k79_2993_2 and k79_3024_2 and k79_3464_3) or (k79_2993_2 and k79_498_1 and k79_588_1)

219. Iron (II) transport via ABC system (GTP) (periplasm)
   Fe2+ [periplasm] + GTP [cytosol] + H2O [cytosol] => Fe2+ [cytosol] + GDP [cytosol] + H+ [cytosol] + Phosphate [cytosol]
   Genes: k79_535_1 or k79_6139_43

220. H+/K+ gastric/non-gastric P-ATPase and ABC ATPase (periplasm), EC 3.6.3.10, 3.6.3.12
   ATP [cytosol] + H2O [cytosol] + Potassium [periplasm] => ADP [cytosol] + H+ [periplasm] + Potassium [cytosol] + Phosphate [cytosol]
   Genes: k79_5593_2 and k79_5593_3 and k79_731_9

221. Nickel transport out via antiport (periplasm)
   H+ [periplasm] + Potassium [periplasm] + Nickel [cytosol] => H+ [cytosol] + Potassium [cytosol] + Nickel [periplasm]
   Genes: (k79_3024_2 and k79_3464_3) or (k79_498_1 and k79_588_1) or (k79_2993_2 and k79_3024_2 and k79_3464_3) or (k79_2993_2 and k79_498_1 and k79_588_1)

222. Zinc transport out via antiport (periplasm)
   H+ [periplasm] + Potassium [periplasm] + Zinc [cytosol] => H+ [cytosol] + Potassium [cytosol] + Zinc [periplasm]
   Genes: (k79_3024_2 and k79_3464_3) or (k79_498_1 and k79_588_1) or (k79_2993_2 and k79_3024_2 and k79_3464_3) or (k79_2993_2 and k79_498_1 and k79_588_1)

223. D-carnitine transport via ABC system (periplasm)
   ATP [cytosol] + D-Carnitine [periplasm] + H2O [cytosol] => ADP [cytosol] + D-Carnitine [cytosol] + H+ [cytosol] + Phosphate [cytosol]
   Genes: (k79_1705_2 and k79_2267_1) or (k79_2267_1 and k79_563_3) or (k79_2267_1 and k79_6822_8)

224. L-carnitine/D-carnitine antiporter (periplasm)
   D-Carnitine [cytosol] + L-Carnitine [periplasm] => D-Carnitine [periplasm] + L-Carnitine [cytosol]
   Genes: k79_1138_3

225. D-carnitine outward transport (H+ antiport)
   D-Carnitine [periplasm] + H+ [periplasm] => D-Carnitine [cytosol] + H+ [cytosol]
   Genes: k79_5761_7

226. Chromate transport via ABC system (periplasm)
   ATP [cytosol] + Chromate [periplasm] + H2O [cytosol] => ADP [cytosol] + Chromate [cytosol] + H+ [cytosol] + Phosphate [cytosol]
   Genes: k79_4514_51 or (k79_1051_2 and k79_6822_8)

227. Chromate transport out via proton antiport (cytoplasm to periplasm)
   Chromate [cytosol] + H+ [periplasm] => Chromate [periplasm] + H+ [cytosol]
   Genes: k79_853_8 or (k79_853_7 and k79_853_8)

228. L-cysteine export via ABC system (cytoplasm to periplasm), EC 3.6.3.21
   ATP [cytosol] + L-Cysteine [cytosol] + H2O [cytosol] => ADP [cytosol] + L-Cysteine [periplasm] + H+ [cytosol] + Phosphate [cytosol]
   Genes: k79_6933_16 and k79_6933_17

229. L-cysteine uptake via ABC system (periplasm), EC 3.6.3.21
   ATP [cytosol] + L-Cysteine [periplasm] + H2O [cytosol] => ADP [cytosol] + L-Cysteine [cytosol] + H+ [cytosol] + Phosphate [cytosol]
   Genes: (k79_6551_2 and k79_7347_26 and k79_8288_8) or (k79_6551_2 and k79_8288_8 and k79_8288_9)

230. D-arabinose transport via ABC system (periplasm)
   D Arabinose [periplasm] + ATP [cytosol] + H2O [cytosol] => ADP [cytosol] + D Arabinose [cytosol] + H+ [cytosol] + Phosphate [cytosol]
   Genes: (k79_3614_2 and k79_8406_2) or (k79_79_3 and k79_8406_2)

231. D-arabinose transport via proton antiport (periplasm)
   D Arabinose [cytosol] + H+ [periplasm] => D Arabinose [periplasm] + H+ [cytosol]

232. D-arabinose transport via proton symport (periplasm)
   D Arabinose [periplasm] + H+ [periplasm] => D Arabinose [cytosol] + H+ [cytosol]
   Genes: k79_5774_2

233. Formate transport via proton symport (uptake only, periplasm)
   Formate [periplasm] + H+ [periplasm] => Formate [cytosol] + H+ [cytosol]
   Genes: k79_6787_1

234. Formate transport via diffusion (cytoplasm to periplasm)
   Formate [cytosol] => Formate [periplasm]
   Genes: k79_6787_1

235. Glycine transport in via proton symport (periplasm)
   Glycine [periplasm] + H+ [periplasm] => Glycine [cytosol] + H+ [cytosol]
   Genes: k79_8910_5

236. Glycine transport via facillitated diffusion
   Glycine [cytosol] <=> Glycine [periplasm]
   Genes: k79_7532_2

237. Glycine transport in via sodium symport (periplasm)
   Glycine [periplasm] + Sodium [periplasm] => Glycine [cytosol] + Sodium [cytosol]
   Genes: k79_5276_22

238. Glutathione export via ABC system (cytoplasm to periplasm)
   ATP [cytosol] + Reduced glutathione [cytosol] + H2O [cytosol] => ADP [cytosol] + Reduced glutathione [periplasm] + H+ [cytosol] + Phosphate [cytosol]
   Genes: k79_4456_1 or (k79_6933_16 and k79_6933_17)

239. Reduced glutathione via ABC system (periplasm)
   ATP [cytosol] + Reduced glutathione [periplasm] + H2O [cytosol] => ADP [cytosol] + Reduced glutathione [cytosol] + H+ [cytosol] + Phosphate [cytosol]
   Genes: (k79_2119_4 and k79_4910_6 and k79_4910_7 and k79_4910_8) or (k79_4910_10 and k79_4910_6 and k79_4910_7 and k79_4910_8)

240. L-isoleucine transport via ABC system (periplasm)
   ATP [cytosol] + H2O [cytosol] + L-Isoleucine [periplasm] => ADP [cytosol] + H+ [cytosol] + L-Isoleucine [cytosol] + Phosphate [cytosol]
   Genes: k79_8651_1 or (k79_4086_1 and k79_6092_2) or (k79_4209_11 and k79_6092_2) or (k79_4209_37 and k79_6092_2) or (k79_4209_37 and k79_8651_1) or (k79_4277_3 and k79_6092_2) or (k79_5761_11 and k79_5761_12 and k79_7347_25)

241. L-isoleucine transport out via proton antiport (periplasm)
   H+ [periplasm] + L-Isoleucine [cytosol] => H+ [cytosol] + L-Isoleucine [periplasm]
   Genes: k79_5606_4

242. L-isoleucine reversible transport via proton symport (periplasm)
   H+ [periplasm] + L-Isoleucine [periplasm] => H+ [cytosol] + L-Isoleucine [cytosol]
   Genes: k79_530_4

243. L-leucine transport via ABC system (periplasm)
   ATP [cytosol] + H2O [cytosol] + L-Leucine [periplasm] => ADP [cytosol] + H+ [cytosol] + L-Leucine [cytosol] + Phosphate [cytosol]
   Genes: k79_6889_5 or k79_8651_1 or (k79_4086_1 and k79_6092_2) or (k79_4209_11 and k79_6092_2) or (k79_4209_37 and k79_6092_2) or (k79_4209_37 and k79_8651_1) or (k79_4277_3 and k79_6092_2) or (k79_5761_11 and k79_5761_12 and k79_7347_25)

244. L-leucine transport out via proton antiport (periplasm)
   H+ [periplasm] + L-Leucine [cytosol] => H+ [cytosol] + L-Leucine [periplasm]
   Genes: k79_5606_4

245. L-leucine reversible transport via proton symport (periplasm)
   H+ [periplasm] + L-Leucine [periplasm] => H+ [cytosol] + L-Leucine [cytosol]
   Genes: k79_530_4

246. L-lysine transport via ABC system (periplasm), EC 3.6.3.21
   ATP [cytosol] + H2O [cytosol] + L-Lysine [periplasm] => ADP [cytosol] + H+ [cytosol] + L-Lysine [cytosol] + Phosphate [cytosol]
   Genes: k79_6551_4 or (k79_6085_22 and k79_8288_8) or (k79_6551_3 and k79_6551_4) or (k79_6551_3 and k79_7347_26) or (k79_6551_3 and k79_7428_56) or (k79_6085_22 and k79_6551_3 and k79_7347_25) or (k79_6551_2 and k79_6551_3 and k79_7347_26) or (k79_6551_2 and k79_8288_8 and k79_8288_9)

247. L-lysine transport out via proton antiport (cytoplasm to periplasm)
   H+ [periplasm] + L-Lysine [cytosol] => H+ [cytosol] + L-Lysine [periplasm]
   Genes: k79_1996_1

248. L-methionine transport via ABC system (periplasm)
   ATP [cytosol] + H2O [cytosol] + L-Methionine [periplasm] => ADP [cytosol] + H+ [cytosol] + L-Methionine [cytosol] + Phosphate [cytosol]
   Genes: k79_2004_9 or k79_7460_2 or (k79_5761_11 and k79_5761_12 and k79_7347_25)

249. L-methionine tranport out via proton antiport (periplasm)
   H+ [periplasm] + L-Methionine [cytosol] => H+ [cytosol] + L-Methionine [periplasm]
   Genes: k79_5606_4

250. Manganese transport in via permease (no H+)
   Manganese [cytosol] => Manganese [periplasm]
   Genes: k79_6551_23

251. Manganese (Mn+2) transport in via proton symport (periplasm)
   H+ [periplasm] + Manganese [periplasm] => H+ [cytosol] + Manganese [cytosol]
   Genes: k79_1878_4 or k79_3684_4

252. Protoheme transport via ABC system  periplasm to cytosol
   ATP [cytosol] + H2O [cytosol] + Protoheme [periplasm] => ADP [cytosol] + H+ [cytosol] + Protoheme [cytosol] + Phosphate [cytosol]
   Genes: k79_6889_6

253. Protoheme transport via ABC system (periplasm), EC 3.6.3.41
   ATP [cytosol] + H2O [cytosol] + Protoheme [cytosol] => ADP [cytosol] + H+ [cytosol] + Protoheme [periplasm] + Phosphate [cytosol]
   Genes: k79_1674_7 or k79_3416_2

254. Spermidine transport via ABC system (periplasm), EC 3.6.3.31
   ATP [cytosol] + H2O [cytosol] + Spermidine [periplasm] => ADP [cytosol] + H+ [cytosol] + Phosphate [cytosol] + Spermidine [cytosol]
   Genes: k79_8295_1 or (k79_8295_1 and k79_8295_2) or (k79_4514_51 and k79_8295_2 and k79_8295_3) or (k79_8295_1 and k79_8295_2 and k79_8295_3 and k79_8295_4)

255. Spermidine transport out via proton antiport (periplasm)
   H+ [periplasm] + Spermidine [cytosol] => H+ [cytosol] + Spermidine [periplasm]
   Genes: k79_5044_22

256. L-valine transport via ABC system (periplasm)
   ATP [cytosol] + H2O [cytosol] + L-Valine [periplasm] => ADP [cytosol] + H+ [cytosol] + Phosphate [cytosol] + L-Valine [cytosol]
   Genes: k79_8651_1 or (k79_4086_1 and k79_6092_2) or (k79_4209_11 and k79_6092_2) or (k79_4209_37 and k79_6092_2) or (k79_4209_37 and k79_8651_1) or (k79_4277_3 and k79_6092_2) or (k79_5761_11 and k79_5761_12 and k79_7347_25)

257. L-valine transport out via proton antiport (periplasm)
   H+ [periplasm] + L-Valine [cytosol] => H+ [cytosol] + L-Valine [periplasm]
   Genes: k79_5606_4

258. L-valine reversible transport via proton symport (periplasm)
   H+ [periplasm] + L-Valine [periplasm] => H+ [cytosol] + L-Valine [cytosol]
   Genes: k79_530_4